BPE_RA8 (Devlin-Moyer/macaw): nicotinate degradation III
Organism: an organism or community that the file does not name
3 reactions and 4 genes.

1. 2-(hydroxymethyl)glutarate dehydrogenase (1.1.1.291-RXN), EC 1.1.1.291
   (S)-2-formylglutarate + NADH + H+ -> (S)-2-hydroxymethylglutarate + NAD+  (system)
   Genes: BP1169

2. 3-methylitaconate Delta-isomerase (METHYLITACONATE-DELTA-ISOMERASE-RXN), EC 5.3.3.6
   (R)-3-methylitaconate -> dimethylmaleate  (system)
   Genes: BP0922 or BP2370

3. 2,3-dimethylmalate lyase (23-DIMETHYLMALATE-LYASE-RXN), EC 4.1.3.32
   (2R,3S)-2,3-dimethylmalate -> propanoate + pyruvate  (system)
   Genes: BP0718

Genes: BP1169, BP0922, BP2370, BP0718